One subsystem of 1261636.0 (lanl/friendlyNets), a genome-scale metabolic model of Anaerostipes sp. 494a: 11 reactions and 5 genes.
The model file names no subsystems; reactions are grouped by the subsystem or pathway that their identifiers have in BiGG, VMH, KEGG or MetaCyc, so a group may be only a fragment of its pathway.

reaction | equation | compartment | EC | gene rule | PMID
L-Tyrosine:2-oxoglutarate aminotransferase | 2-Oxoglutarate + L-Tyrosine ⇌ L-Glutamate + p-hydroxyphenylpyruvate | cytosol | 2.6.1.1, 2.6.1.5, 2.6.1.57 | WP_075759161.1 or WP_075759162.1 or WP_075759162.1 or WP_075759162.1 or WP_075759082.1 or WP_075759837.1 or WP_075760410.1 | -
chorismate pyruvate-lyase (4-hydroxybenzoate-forming) | Chorismate → 4-Hydroxybenzoate + Pyruvate | cytosol | 4.1.3.40 | - | -
all-trans-octaprenyl-diphosphate:4-hydroxybenzoate 3-octaprenyltransferase | 4-Hydroxybenzoate + Farnesylfarnesylgeraniol → 3-Octaprenyl-4-hydroxybenzoate + PPi + H+ | cytosol | 2.5.1.-, 2.5.1.39 | - | -
Chorismate hydroxymutase | Chorismate → Isochorismate | cytosol | 5.4.4.2, 5.4.99.6 | - | -
2-succinyl-5-enolpyruvyl-6-hydroxy-3-cyclohexene-1-carboxylate synthase | Isochorismate + 2-Oxoglutarate + H+ → CO2 + 2-Succinyl-5-enolpyruvyl-6-hydroxy-3-cyclohexene-1-carboxylate | cytosol | 2.2.1.9 | - | -
2-succinyl-6-hydroxy-2,4-cyclohexadiene-1-carboxylate synthase | 2-Succinyl-5-enolpyruvyl-6-hydroxy-3-cyclohexene-1-carboxylate → SHCHC + Pyruvate | cytosol | 4.2.99.20 | - | -
(1R,6R)-6-hydroxy-2-succinylcyclohexa-2,4-diene-1-carboxylate hydrolyase (2-succinylbenzoate-forming) | SHCHC → H2O + Succinylbenzoate | cytosol | 4.2.1.113 | - | -
O-Succinylbenzoate:CoA ligase (AMP-forming) | Succinylbenzoate + ATP + CoA → PPi + AMP + H+ + Succinylbenzoyl-CoA | cytosol | 6.2.1.26 | - | -
rxn03396 | 2-Octaprenyl-6-methoxyphenol + NADPH + O2 → H2O + NADP + H+ + 2-Octaprenyl-6-methoxy-1,4-benzoquinone | cytosol | 1.14.13.- | - | -
rxn03397_c0 | 2-Octaprenyl-6-methoxy-1,4-benzoquinone + S-Adenosyl-L-methionine → 2-Octaprenyl-3-methyl-6-methoxy-1,4-benzoquinone + S-Adenosyl-homocysteine + H+ | cytosol | 2.1.1.201 | - | -
2-Octaprenyl-3-methyl-6-methoxy-1,4-benzoquinone ,NADPH2:oxygen oxidoreductase | NADPH + O2 + H+ + 2-Octaprenyl-3-methyl-6-methoxy-1,4-benzoquinone → 2-Octaprenyl-3-methyl-5-hydroxy-6-methoxy-1,4-benzoquinone + H2O + NADP | cytosol | 1.14.13.- | - | -

Genes: WP_075759161.1, WP_075759162.1, WP_075759082.1, WP_075759837.1, WP_075760410.1

Subsystem: Ubiquinone and other terpenoid-quinone biosynthesis